Xylan Metabolism in an organism or community that the file does not name
Subsystem of P_distasonis (behzadk/ParaGEM), a genome-scale metabolic model of an organism or community that the file does not name. It holds 4 reactions and 2 genes.
The model file names no subsystems; reactions are grouped by the subsystem or pathway that their identifiers have in BiGG, VMH, KEGG or MetaCyc, so a group may be only a fragment of its pathway.

1. Alpha-glucuronidase, de-branching xylan
   H2O + Xylan (4 backbone units, 1 glcur side chain) ⇌ D-Glucuronate + Xylotetraose  (cytosol)

2. Exo-xylosidase
   3 H2O + Xylotetraose ⇌ 4 D-Xylose  (cytosol)
   Genes: ABR42969_1 or ABR44153_1

3. Exo-xylosidase
   2 H2O + Xylotriose ⇌ 3 D-Xylose  (cytosol)
   Genes: ABR42969_1 or ABR44153_1

4. Exo-xylosidase
   H2O + Xylobiose ⇌ 2 D-Xylose  (cytosol)
   Genes: ABR42969_1 or ABR44153_1

Genes: ABR42969_1, ABR44153_1